1403338.3 (emmamglass/PATHGENN): Valine, leucine and isoleucine degradation
Organism: Porphyromonas gingivalis A7A1-28
11 reactions and 7 genes.
The model file names no subsystems; reactions are grouped by the subsystem or pathway that their identifiers have in BiGG, VMH, KEGG or MetaCyc, so a group may be only a fragment of its pathway.
Identifiers like lbj:LBJ_1648 are KEGG genes, often of other species, which seem to stand in for this genome's matching genes.

- Isovaleryl-CoA + FAD <-> Dimethylacryloyl-CoA + FADH2 in the cytosol. Isovaleryl-Coa Dehydrogenase (EC 1.3.8.4, 1.3.99.10, 1.3.99.3), encoded by lbj:LBJ_1648.
- L-methylmalonyl-CoA <-> Succinyl-CoA in the cytosol. (R)-Methylmalonyl-Coa Coa-Carbonylmutase (EC 5.4.99.2), encoded by pgi:PG_1656 or pgi:PG_1657.
- L-Valine + 2-Oxoglutarate <-> L-Glutamate + 3-Methyl-2-oxobutanoate in the cytosol. Valine Transaminase (EC 2.6.1.42, 2.6.1.6), encoded by pgn:PGN_1080.
- L-Isoleucine + 2-Oxoglutarate <-> 3MOP + L-Glutamate in the cytosol. Isoleucine Transaminase (EC 2.6.1.42), encoded by pgn:PGN_1080.
- L-Leucine + 2-Oxoglutarate <-> 4MOP + L-Glutamate in the cytosol. BRANCHED-CHAINAMINOTRANSFERLEU-RXN (EC 2.6.1.42, 2.6.1.6, 2.6.1.67), encoded by pgn:PGN_1080.
- TPP + H+ + 4MOP <-> 3-Methyl-1-hydroxybutyl-TPP + CO2 in the cytosol. 3-methyl-2-oxobutanoate dehydrogenase, 4-Methyl-2-oxopentanoate transforming (EC 1.2.4.4), encoded by sta:STHERM_c19760.
- TPP + H+ + 3MOP <-> 2-Methyl-1-hydroxybutyl-TPP + CO2 in the cytosol. 3-methyl-2-oxobutanoate dehydrogenase, 3-Methyl-2-oxopentanoate transforming (EC 1.2.4.4), encoded by sta:STHERM_c19760.
- TPP + H+ + 3-Methyl-2-oxobutanoate <-> CO2 + 2-Methyl-1-hydroxypropyl-TPP in the cytosol. 3-methyl-2-oxobutanoate dehydrogenase (EC 1.2.4.4), encoded by sta:STHERM_c19760.
- 2-Methyl-1-hydroxypropyl-TPP + Lipoamide <-> TPP + S-(2-Methylpropionyl)-dihydrolipoamide in the cytosol. 3-methyl-2-oxobutanoate dehydrogenase, 2-Methyl-1-hydroxypropyl-ThPP transforming (EC 1.2.4.4), encoded by sta:STHERM_c19760.
- ATP + Propionyl-CoA + H2CO3 -> D-methylmalonyl-CoA + ADP + Phosphate + H+ in the cytosol. Propionyl-Coa Carboxylase (EC 6.4.1.3), encoded by fsi:Flexsi_0532.
- L-methylmalonyl-CoA <-> D-methylmalonyl-CoA in the cytosol. Methylmalonyl-Coa Epimerase (EC 5.1.99.1), encoded by pgi:PG_1613.

Genes: lbj:LBJ_1648, pgi:PG_1656, pgi:PG_1657, pgn:PGN_1080, sta:STHERM_c19760, fsi:Flexsi_0532, pgi:PG_1613